Sulfur relay system - Flavobacterium sp. SLB02
KEGG pathway flz04122
Organism: Flavobacterium sp. SLB02 (Prokaryotes > Bacteria > Bacteroidota > Flavobacterium)
Derived from the reference map by orthology, which does not show that the pathway is active here.
Only part of this genome's gene assignments is listed here.
Class: Genetic Information Processing > Folding, sorting and degradation

Ubiquitin and ubiquitin-like proteins (Ubls) are signalling messengers that control many cellular functions, such as cell proliferation, apoptosis, and DNA repair. It is suggested that Ub-protein modification evolved from prokaryotic sulfurtransfer systems. Molybdenum cofactor (Moco) and thiamin are sulfur-containing cofactors whose biosynthesis includes a key sulfur transfer step that uses unique sulfur carrier proteins, MoaD and ThiS. Ubiquitin, MoaD, and ThiS are all structurally related proteins whose C-termini are activated through adenylation by homologous E1-like enzymes. s2T biosynthesis may share similar chemistry with Moco and thiamin synthesis. In Saccharomyces cerevisiae, Urm1 and Uba4 function as part of a ubl protein conjugation system, though they have sequence homology to bacterial sulfur-transfer enzymes and the ability to function in sulfur transfer.

Genes
- mnmA (GIY83_12995): tRNA-uridine 2-sulfurtransferase [K00566; EC 2.8.1.13]
- GIY83_11780: sulfurtransferase [K01011; EC 2.8.1.1, 2.8.1.2]
- thiS (GIY83_16850): sulfur carrier protein [K03154]
- moaA (GIY83_02630): GTP 3',8-cyclase [K03639; EC 4.1.99.22]
- moeB (GIY83_02615): sulfur-carrier protein adenylyltransferase/sulfurtransferase [K21147; EC 2.7.7.80, 2.7.7.-, 2.8.1.11, 2.8.1.-]
